Chlorocyclohexane and chlorobenzene degradation in Acidobacterium capsulatum (strain ATCC 51196 / DSM 11244 / JCM 7670)
Subsystem of Path2Models BMID000000141393, a genome-scale metabolic model of Acidobacterium capsulatum (strain ATCC 51196 / DSM 11244 / JCM 7670). It holds 6 reactions and 4 genes.
The model assigns no subsystems; reactions are grouped by the KEGG pathway of their KEGG reaction, so a group may be only a fragment of its pathway. Arrows are two-way because the pipeline did not curate directions.

- H2O + trans-dienelactone <-> H(+) + maleylacetate in the intracellular. 4-carboxymethylenebut-2-en-4-olide lactonohydrolase (EC 3.1.1.45), encoded by ACP_0146 or ACP_3300 or MetaCyc_GKF4_143_MONOMER or MetaCyc_GKF4_3247_MONOMER. KEGG R06838.
- H2O + 4-carboxylatomethylenebut-2-en-4-olide <-> H(+) + maleylacetate in the intracellular. 4-Carboxymethylenebut-2-en-4-olide lactonohydrolase (EC 3.1.1.45), encoded by ACP_0146 or ACP_3300 or MetaCyc_GKF4_143_MONOMER or MetaCyc_GKF4_3247_MONOMER. KEGG R03893.
- H2O + 2,5-dichloro-trans-dienelactone <-> H(+) + 2,5-dichloro-4-oxohex-2-enedioate(2-) in the intracellular. 4-carboxymethylenebut-2-en-4-olide lactonohydrolase (EC 3.1.1.45), encoded by ACP_0146 or ACP_3300. KEGG R06835.
- H2O + cis-2-chloro-4-carboxylatomethylenebut-2-en-1,4-olide <-> H(+) + 2-chloromaleylacetate in the intracellular. R05511 (EC 3.1.1.45), encoded by ACP_0146 or ACP_3300. KEGG R05511.
- H2O + protoanemonin <-> H(+) + cis-Acetylacrylate in the intracellular. Protoanemonin lactonohydrolase (EC 3.1.1.45), encoded by ACP_0146 or ACP_3300. KEGG R05510.
- H2O + 2,3,5-Trichlorodienelactone <-> H(+) + 2,3,5-trichloromaleylacetic acid in the intracellular. 2,3,5-trichlorodienelactone lactonohydrolase (EC 3.1.1.45), encoded by ACP_0146 or ACP_3300. KEGG R09136.